Cardiolipin Biosynthesis CL(11:0/a-13:0/i-20:0/24:0) (SMP0260473)

Organism: Mus musculus
Category: Metabolite Pathway / Metabolic

Summary
Cardiolipin (CL) is an important component of the inner mitochondrial membrane where it constitutes about 20% of the total lipid composition. It is essential for the optimal function of numerous enzymes that are involved in mitochondrial energy metabolism (Wikipedia). Cardiolipin biosynthesis occurs mainly in the mitochondria, but there also exists an alternative synthesis route for CDP-diacylglycerol that takes place in the endoplasmic reticulum. This second route may supplement this pathway. All membrane-localized enzymes are coloured dark green in the image. First, dihydroxyacetone phosphate (or glycerone phosphate) from glycolysis is used by the cytosolic enzyme glycerol-3-phosphate dehydrogenase [NAD(+)] to synthesize sn-glycerol 3-phosphate. Second, the mitochondrial outer membrane enzyme glycerol-3-phosphate acyltransferase esterifies an acyl-group to the sn-1 position of sn-glycerol 3-phosphate to form 1-acyl-sn-glycerol 3-phosphate (lysophosphatidic acid or LPA). Third, the enzyme 1-acyl-sn-glycerol-3-phosphate acyltransferase converts LPA into phosphatidic acid (PA or 1,2-diacyl-sn-glycerol 3-phosphate) by esterifying an acyl-group to the sn-2 position of the glycerol backbone. PA is then transferred to the inner mitochondrial membrane to continue cardiolipin synthesis. Fourth, magnesium-dependent phosphatidate cytidylyltransferase catalyzes the conversion of PA into CDP-diacylglycerol. Fifth, CDP-diacylglycerol--glycerol-3-phosphate 3-phosphatidyltransferase synthesizes phosphatidylglycerophosphate (PGP). Sixth, phosphatidylglycerophosphatase and protein-tyrosine phosphatase dephosphorylates PGP to form phosphatidylglycerol (PG). Last, cardiolipin synthase catalyzes the synthesis of cardiolipin by transferring a phosphatidyl group from a second CDP-diacylglycerol to PG. It requires a divalent metal cation cofactor.

References
PMID 3027100, PMID 3755721, PMID 3015943, PMID 1721057, PMID 16682971, PMID 16141072